Cardiolipin Biosynthesis CL(a-13:0/i-15:0/a-13:0/i-18:0)[rac] (SMP0396135)

Organism: Homo sapiens
Category: Metabolite Pathway / Metabolic

Summary
Cardiolipin (CL) is an important component of the inner mitochondrial membrane where it constitutes about 20% of the total lipid composition. It is essential for the optimal function of numerous enzymes that are involved in mitochondrial energy metabolism (Wikipedia). Cardiolipin biosynthesis occurs mainly in the mitochondria, but there also exists an alternative synthesis route for CDP-diacylglycerol that takes place in the endoplasmic reticulum. This second route may supplement this pathway. All membrane-localized enzymes are coloured dark green in the image. First, dihydroxyacetone phosphate (or glycerone phosphate) from glycolysis is used by the cytosolic enzyme glycerol-3-phosphate dehydrogenase [NAD(+)] to synthesize sn-glycerol 3-phosphate. Second, the mitochondrial outer membrane enzyme glycerol-3-phosphate acyltransferase esterifies an acyl-group to the sn-1 position of sn-glycerol 3-phosphate to form 1-acyl-sn-glycerol 3-phosphate (lysophosphatidic acid or LPA). Third, the enzyme 1-acyl-sn-glycerol-3-phosphate acyltransferase converts LPA into phosphatidic acid (PA or 1,2-diacyl-sn-glycerol 3-phosphate) by esterifying an acyl-group to the sn-2 position of the glycerol backbone. PA is then transferred to the inner mitochondrial membrane to continue cardiolipin synthesis. Fourth, magnesium-dependent phosphatidate cytidylyltransferase catalyzes the conversion of PA into CDP-diacylglycerol. Fifth, CDP-diacylglycerol--glycerol-3-phosphate 3-phosphatidyltransferase synthesizes phosphatidylglycerophosphate (PGP). Sixth, phosphatidylglycerophosphatase and protein-tyrosine phosphatase dephosphorylates PGP to form phosphatidylglycerol (PG). Last, cardiolipin synthase catalyzes the synthesis of cardiolipin by transferring a phosphatidyl group from a second CDP-diacylglycerol to PG. It requires a divalent metal cation cofactor.

Reactions among these elements
1. Dihydroxyacetone phosphate + NADH => Glycerol 3-phosphate + NAD; catalyst: Glycerol-3-phosphate dehydrogenase [NAD(+)], cytoplasmic (GPD1)
2. Anteisotridecanoyl-CoA + Glycerol 3-phosphate => Coenzyme A + LysoPA(a-13:0/0:0); catalyst: Glycerol-3-phosphate acyltransferase (GPAM)
3. LysoPA(a-13:0/0:0) + Isopentadecanoyl-CoA => PA(a-13:0/i-15:0) + Coenzyme A; catalyst: 1-Acyl-sn-glycerol-3-phosphate acyltransferase epsilon (AGPAT5)
4. Cytidine triphosphate + PA(a-13:0/i-15:0) => Pyrophosphate + CDP-DG(a-13:0/i-15:0); catalyst: Phosphatidate cytidylyltransferase 2 (CDS2)
5. CDP-DG(a-13:0/i-15:0) + Glycerol 3-phosphate => PGP(a-13:0/i-15:0) + Cytidine monophosphate; catalyst: CDP-diacylglycerol--glycerol-3-phosphate 3-phosphatidyltransferase, mitochondrial (PGS1)

Proteins
Glycerol-3-phosphate dehydrogenase [NAD(+)], cytoplasmic (GPD1, P21695); 1-Acyl-sn-glycerol-3-phosphate acyltransferase epsilon (AGPAT5, Q9NUQ2); Phosphatidate cytidylyltransferase 2 (CDS2, O95674); CDP-diacylglycerol--glycerol-3-phosphate 3-phosphatidyltransferase, mitochondrial (PGS1, Q32NB8); Phosphatidylglycerophosphatase and protein-tyrosine phosphatase 1 (PTPMT1, Q8WUK0); Cardiolipin synthase (CRLS1, Q9UJA2); Glycerol-3-phosphate acyltransferase

Genes in the diagram
GPAM

Metabolites
Anteisotridecanoyl-CoA; CDP-DG(a-13:0/i-15:0); CDP-DG(a-13:0/i-18:0); Coenzyme A; Cytidine monophosphate; Cytidine triphosphate; Dihydroxyacetone phosphate; Glycerol 3-phosphate; Hydrogen Ion; Isopentadecanoyl-CoA; LysoPA(a-13:0/0:0); NAD; NADH; PA(a-13:0/i-15:0); PG(16:0/16:0); PGP(a-13:0/i-15:0); Phosphate; Pyrophosphate; Water

References
PMID 16678169, PMID 21173190, PMID 22409430, PMID 18238778, PMID 16460752, PMID 24549054, PMID 7772607, PMID 14702039, PMID 17974005